iCTH669 (maranasgroup/ctRBA): Alternate Carbon Metabolism
Organism: an organism or community that the file does not name
29 reactions and 35 genes.
The model file names no subsystems; reactions are grouped by the subsystem or pathway that their identifiers have in BiGG, VMH, KEGG or MetaCyc, so a group may be only a fragment of its pathway.

reaction | equation | compartment | EC | gene rule | PMID
Glycine transaminase | 2 Oxoglutarate c + Glycine_c <-> L Glutamate c + Glyoxalate_c | cytosol | 2.6.1.4, 2.6.1.44 | GenBank_Alanine____glyoxylate_transaminase_Clo1313_1964 | -
Phosphopentomutase | Ribose 1 phosphate c <-> ribose 5 phosphate c | cytosol | 5.4.2.2, 5.4.2.7 | GenBank_phosphoglucomutase/phosphomannomutase_alpha/beta/alpha_domain_I_Clo1313_0993 or GenBank_phosphopentomutase_Clo1313_1546 | -
Hydroxypyruvate reductase (NADH) | Glycerate_c + NAD_c <-> H plus c + Hydroxypyruvate_c + NADH_c | cytosol | 1.1.1.26, 1.1.1.29, 1.1.1.81 | GenBank_D__isomer_specific_2__hydroxyacid_dehydrogenase_NAD__binding_protein_Clo1313_1953 | -
Glycerol-3-phosphate dehydrogenase (NADP) | Glycerone phosphate c + H plus c + NADPH_c <-> Glycerol 3 phosphate c + NADP_c | cytosol | 1.1.1.94 | GenBank_NAD__dependent_glycerol__3__phosphate_dehydrogenase_domain_protein_Clo1313_1192 | -
Propane-1,2-diol:NADP+ 1-oxidoreductase | R 1 2 Propanediol c + NADP_c <-> H plus c + L Lactaldehyde c + NADPH_c | cytosol | 1.1.1.55 | GPR_unknown | -
Xylulokinase | ATP_c + D Lyxulose c <-> ADP_c + H plus c + D Xylulose5 phosphate c | cytosol | 2.7.1.17 | GPR_unknown | -
Propionate kinase | ADP_c + Propionyl phosphate c <-> Propionate_c + ATP_c | cytosol | 6.2.1.1, 6.2.1.17 | GenBank_AMP__dependent_synthetase_and_ligase_Clo1313_1686 | -
Glycerol kinase | ATP_c + Glycerol_c -> ADP_c + Glycerol 3 phosphate c + H plus c | cytosol | 2.7.1.30 | GenBank_Carbohydrate_kinase,_FGGY__like_protein_Clo1313_0073 | -
3,5-cyclic-nucleotide phosphodiesterase | cdiGMP_c + H2O_c <-> 5-Phosphoguanylyl(3->5)guanosine + H plus c | cytosol | 3.1.4.52 | GenBank_diguanylate_cyclase/phosphodiesterase_with_PAS/PAC_sensors_Clo1313_1813 | -
Hexokinase (D-fructose:ATP) | ATP_c + D Fructose c -> ADP_c + D fructose 6 phosphate c + H plus c | cytosol | 2.7.1.4 | GenBank_PfkB_domain_protein_Clo1313_1832 | -
Phenylacetate-CoA ligase | ATP_c + CoA_c + PACT_c -> AMP_c + H plus c + Phenylacetyl CoA c + PPi_c | cytosol | 6.2.1.30 | GenBank_Phenylacetate____CoA_ligase_Clo1313_1614 or GenBank_Phenylacetate____CoA_ligase_Clo1313_0380 | -
Phosphofructokinase (tagatose, ATP) | ATP_c + D Tagatose 6 phosphate c -> ADP_c + H plus c + D Tagatose 1 6 biphosphate c | cytosol | 2.7.1.11, 2.7.1.56, 2.7.1.144 | GenBank_1__phosphofructokinase_Clo1313_2627 | -
Tagatose-bisphosphate aldolase | D Tagatose 1 6 biphosphate c -> Glycerone phosphate c + Glyceraldehyde3 phosphate c | cytosol | 4.1.2.40 | GenBank_fructose__1,6__bisphosphate_aldolase,_class_II_Clo1313_1875 | -
L-fuculokinase | ATP_c + L Fucose c -> ADP_c + L Fuculose1 phosphate c + H plus c | cytosol | 2.7.1.51 | GPR_unknown | -
L-fuculose 1-phosphate aldolase | L Fuculose1 phosphate c -> Glycerone phosphate c + L Lactaldehyde c | cytosol | 4.1.2.17 | GenBank_class_II_aldolase/adducin_family_protein_Clo1313_1907 | -
Phosphomannomutase | D mannose 6 phosphate c <-> D Mannose1 phosphate c | cytosol | 5.4.2.8 | GenBank_Nucleotidyl_transferase_Clo1313_2633 or GenBank_Nucleotidyl_transferase_Clo1313_1134 | -
N-acetylglucosamine-6-phosphate deacetylase | N Acetyl D glucosamine 6 phosphate c + H2O_c -> Acetate_c + D Glucosamine phosphate c | cytosol | 3.5.1.25 | GenBank_N__acetylglucosamine__6__phosphate_deacetylase_Clo1313_2853 | -
Phosphopentomutase 2 (deoxyribose) | deoxyribose 1 phosphate c <-> deoxyribose 5 phosphate c | cytosol | 5.4.2.7 | GenBank_phosphopentomutase_Clo1313_1546 | -
Deoxyribose-phosphate aldolase | deoxyribose 5 phosphate c -> Acetaldehyde_c + Glyceraldehyde3 phosphate c | cytosol | 4.1.2.4 | GenBank_deoxyribose__phosphate_aldolase_Clo1313_2615 or GenBank_deoxyribose__phosphate_aldolase_Clo1313_2349 or GenBank_1__phosphofructokinase_Clo1313_2627 | -
Aldehyde dehydrogenase (acetaldehyde, NAD) | Acetaldehyde_c + H2O_c + NAD_c -> Acetate_c + 2 H plus c + NADH_c | cytosol | 1.2.1.3, 1.2.1.5 | GenBank_Aldehyde_Dehydrogenase_Clo1313_2911 | -
B-galactosidase | H2O_c + LACT_c -> Galactose_c + D Glucose c | cytosol | 3.2.1.23, 3.2.1.108 | GenBank_glycoside_hydrolase_family_2_sugar_binding_protein_Clo1313_2861 | -
Phosphoglucomutase | Glucose 1 phosphate c <-> D glucose 6 phosphate c | cytosol | 5.4.2.2, 5.4.2.5 | GenBank_phosphoglucomutase/phosphomannomutase_alpha/beta/alpha_domain_I_Clo1313_0993 | -
Methylmalonyl-CoA decarboxylase (Sodium) | H plus e [extracellular space] + D methylmalonyl CoA c [cytosol] -> CO2_c [cytosol] + Propionyl CoA c [cytosol] | several | 4.1.1.41 | (GenBank_sodium_ion__translocating_decarboxylase,_beta_subunit_Clo1313_1712 and GenBank_carboxyl_transferase_Clo1313_1526 and GenBank_biotin/lipoyl_attachment_domain__containing_protein_Clo1313_1524) or (GenBank_sodium_ion__translocating_decarboxylase,_beta_subunit_Clo1313_1712 and GenBank_carboxyl_transferase_Clo1313_1526 and GenBank_sodium_pump_decarboxylase_gamma_subunit_Clo1313_1525) or (GenBank_sodium_ion__translocating_decarboxylase,_beta_subunit_Clo1313_1712 and GenBank_carboxyl_transferase_Clo1313_1526 and GenBank_sodium_pump_decarboxylase_gamma_subunit_Clo1313_1713) or (GenBank_Conserved_carboxylase_region_Clo1313_1523 and GenBank_carboxyl_transferase_Clo1313_1526 and GenBank_biotin/lipoyl_attachment_domain__containing_protein_Clo1313_1524) or (GenBank_Conserved_carboxylase_region_Clo1313_1523 and GenBank_carboxyl_transferase_Clo1313_1526 and GenBank_sodium_pump_decarboxylase_gamma_subunit_Clo1313_1525) or (GenBank_Conserved_carboxylase_region_Clo1313_1523 and GenBank_carboxyl_transferase_Clo1313_1526 and GenBank_sodium_pump_decarboxylase_gamma_subunit_Clo1313_1713) | -
Phosphate acetyltransferase | Phosphate_c + Propionyl CoA c <-> CoA_c + Propionyl phosphate c | cytosol | 2.3.1.8 | GenBank_phosphate_acetyltransferase_Clo1313_1185 | -
2-Oxobutanoate formate lyase | 2 Oxobutyrate c + CoA_c <-> Formate_c + Propionyl CoA c | cytosol | 2.3.1.54 | GenBank_formate_acetyltransferase_Clo1313_1717 | -
2-methylcitrate synthase | H2O_c + Oxaloacetate_c + Propionyl CoA c -> 2 Methylcitrate c + CoA_c + H plus c | cytosol | 2.3.3.5 | GenBank_Citrate_synthase_Clo1313_0578 | -
3-methyl-2-oxobutanoate dehydrogenase (ferredoxin) | 3 Methyl 2 oxobutanoate c + CoA_c + 2 Oxidizedferredoxin_c -> CO2_c + 2 Reducedferredoxin_c + H plus c + Isobutyryl CoA c | cytosol | 1.2.7.7 | GenBank_pyruvate_flavodoxin/ferredoxin_oxidoreductase_domain_protein_Clo1313_1354 | -
4-methyl-2-oxopentaoate dehydrogenase (ferredoxin) | 4MOP_c + CoA_c + 2 Oxidizedferredoxin_c -> CO2_c + 2 Reducedferredoxin_c + H plus c + Isovaleryl CoA c | cytosol | 1.2.7.7 | GenBank_4Fe__4S_ferredoxin_iron__sulfur_binding_domain_protein_Clo1313_1353 and GenBank_pyruvate_flavodoxin/ferredoxin_oxidoreductase_domain_protein_Clo1313_1354 and GenBank_thiamine_pyrophosphate_TPP__binding_domain__containing_protein_Clo1313_1355 and GenBank_Pyruvate/ketoisovalerate_oxidoreductase,_catalytic_domain_Clo1313_1356 | -
3-methyl-2-oxobutanoate dehydrogenase (ferredoxin) | 3MOP_c + CoA_c + 2 Oxidizedferredoxin_c -> 2 Methylbutyryl CoA c + CO2_c + 2 Reducedferredoxin_c + H plus c | cytosol | 1.2.7.7 | GenBank_pyruvate_flavodoxin/ferredoxin_oxidoreductase_domain_protein_Clo1313_1354 | -

Genes: GenBank_Alanine____glyoxylate_transaminase_Clo1313_1964, GenBank_Aldehyde_Dehydrogenase_Clo1313_2911, GenBank_NAD__dependent_glycerol__3__phosphate_dehydrogenase_domain_protein_Clo1313_1192, GenBank_Carbohydrate_kinase,_FGGY__like_protein_Clo1313_0073, GenBank_PfkB_domain_protein_Clo1313_1832, GenBank_phosphate_acetyltransferase_Clo1313_1185, GenBank_Citrate_synthase_Clo1313_0578, GenBank_phosphoglucomutase/phosphomannomutase_alpha/beta/alpha_domain_I_Clo1313_0993, GenBank_phosphopentomutase_Clo1313_1546, GenBank_deoxyribose__phosphate_aldolase_Clo1313_2615, GenBank_deoxyribose__phosphate_aldolase_Clo1313_2349, GenBank_1__phosphofructokinase_Clo1313_2627, GenBank_fructose__1,6__bisphosphate_aldolase,_class_II_Clo1313_1875, GenBank_D__isomer_specific_2__hydroxyacid_dehydrogenase_NAD__binding_protein_Clo1313_1953, GPR_unknown, GenBank_Nucleotidyl_transferase_Clo1313_2633, GenBank_Nucleotidyl_transferase_Clo1313_1134, GenBank_N__acetylglucosamine__6__phosphate_deacetylase_Clo1313_2853, GenBank_class_II_aldolase/adducin_family_protein_Clo1313_1907, GenBank_Phenylacetate____CoA_ligase_Clo1313_1614, GenBank_Phenylacetate____CoA_ligase_Clo1313_0380, GenBank_glycoside_hydrolase_family_2_sugar_binding_protein_Clo1313_2861, GenBank_formate_acetyltransferase_Clo1313_1717, GenBank_pyruvate_flavodoxin/ferredoxin_oxidoreductase_domain_protein_Clo1313_1354, GenBank_4Fe__4S_ferredoxin_iron__sulfur_binding_domain_protein_Clo1313_1353, GenBank_thiamine_pyrophosphate_TPP__binding_domain__containing_protein_Clo1313_1355, GenBank_Pyruvate/ketoisovalerate_oxidoreductase,_catalytic_domain_Clo1313_1356, GenBank_diguanylate_cyclase/phosphodiesterase_with_PAS/PAC_sensors_Clo1313_1813, GenBank_AMP__dependent_synthetase_and_ligase_Clo1313_1686, GenBank_sodium_ion__translocating_decarboxylase,_beta_subunit_Clo1313_1712, GenBank_carboxyl_transferase_Clo1313_1526, GenBank_biotin/lipoyl_attachment_domain__containing_protein_Clo1313_1524, GenBank_sodium_pump_decarboxylase_gamma_subunit_Clo1313_1525, GenBank_sodium_pump_decarboxylase_gamma_subunit_Clo1313_1713, GenBank_Conserved_carboxylase_region_Clo1313_1523